Degradation of aromatic compounds - Yersinia hibernica CFS1934
KEGG pathway yhi01220
Organism: Yersinia hibernica CFS1934 (Prokaryotes > Bacteria > Enterobacteria > Yersinia)
Projected from a reference pathway through KEGG orthologs, so not all of it need apply to this organism.
Class: Pathway map

[Reactions]
2-Hydroxymuconate <=> gamma-Oxalocrotonate (R03966, EC 5.3.2.6). Catalysed by 4-oxalocrotonate tautomerase: D5F51_21525.
Acetaldehyde => Acetyl-CoA. Acetaldehyde + CoA + NAD+ <=> Acetyl-CoA + NADH + H+ (R00228, EC 1.2.1.10). Catalysed by acetaldehyde dehydrogenase / alcohol dehydrogenase: D5F51_09325.
2-Hydroxy-5-methyl-cis,cis-muconate <=> 2-Oxo-5-methyl-cis-muconate (R05389, EC 5.3.2.6). Catalysed by 4-oxalocrotonate tautomerase: D5F51_21525.
Phenol => 4-Hydroxybenzoate. 4-Hydroxybenzoate <=> Phenol + CO2 (R01238, EC 4.1.1.61). Catalysed by flavin prenyltransferase: D5F51_05090.
1-Hydroxymethylnaphthalene => 1-Naphthaldehyde. 1-Hydroxymethylnaphthalene + NAD+ <=> 1-Naphthaldehyde + NADH + H+ (R06917, EC 1.1.1.1). Catalysed by S-(hydroxymethyl)glutathione dehydrogenase / alcohol dehydrogenase: D5F51_12035; acetaldehyde dehydrogenase / alcohol dehydrogenase: D5F51_09325.
(2-Naphthyl)methanol => 2-Naphthaldehyde. (2-Naphthyl)methanol + NAD+ <=> 2-Naphthaldehyde + NADH + H+ (R06927, EC 1.1.1.1). Catalysed by S-(hydroxymethyl)glutathione dehydrogenase / alcohol dehydrogenase: D5F51_12035; acetaldehyde dehydrogenase / alcohol dehydrogenase: D5F51_09325.
